One subsystem of iMT1026 (desmondlun/MOST), a genome-scale metabolic model of an organism or community that the file does not name: 55 reactions.

1. Alanyl-tRNA synthetase
   ATP + L-Alanine + tRNA(Ala) => Diphosphate + AMP + L-Alanyl-tRNA(Ala)  (mitochondria)

2. Cysteinyl-tRNA synthetase
   ATP + L-Cysteine + tRNA(Cys) => Diphosphate + AMP + L-Cysteinyl-tRNA(Cys)  (mitochondria)

3. glutamyl-tRNA(Gln) amidotransferase, EC 6.3.5.7
   H2O + L-Glutamine + ATP + L-Glutamyl-tRNA(Gln) => H+ + Phosphate + L-Glutamate + ADP + L-Glutaminyl-tRNA(Gln)  (cytosol)

4. Glutamyl-tRNA synthetase, EC 6.1.1, 6.1.1.17, 6.1.1.24
   L-Glutamate + ATP + tRNA (Glu) => Diphosphate + AMP + L-Glutamyl-tRNA(Glu)  (cytosol)

5. glutamyl-tRNA(Gln) amidotransferase
   H2O + ATP + L-Glutamine + L-Glutamyl-tRNA(Gln) => H+ + Phosphate + ADP + L-Glutamate + L-Glutaminyl-tRNA(Gln)  (mitochondria)

6. glutamyl-tRNA synthetase, mitochondrial, EC 6.1.1, 6.1.1.17, 6.1.1.24
   ATP + L-Glutamate + tRNA (Glu) => Diphosphate + AMP + L-Glutamyl-tRNA(Glu)  (mitochondria)

7. Glutaminyl-tRNA synthetase
   ATP + L-Glutamine + tRNA(Gln) => Diphosphate + AMP + L-Glutaminyl-tRNA(Gln)  (mitochondria)

8. Glycyl-tRNA synthetase
   ATP + Glycine + tRNA(Gly) => Diphosphate + AMP + Glycyl-tRNA(Gly)  (mitochondria)

9. Prolyl-tRNA synthetase
   ATP + L-Proline + tRNA(Pro) => Diphosphate + AMP + L-Prolyl-tRNA(Pro)  (mitochondria)

10. Seryl-tRNA synthetase
   ATP + L-Serine + tRNA(Ser) => Diphosphate + AMP + L-Seryl-tRNA(Ser)  (mitochondria)

11. S-Adenosyl-L-methionine:tRNA guanine N2-methyltransferase
   tRNA(Ala) + S-Adenosyl-L-methionine <=> S-Adenosyl-L-homocysteine + tRNA containing N2-methylguanine  (mitochondria)

12. S-Adenosyl-L-methionine:tRNA guanine N2-methyltransferase
   S-Adenosyl-L-methionine + tRNA guanine <=> S-Adenosyl-L-homocysteine + tRNA containing N2-methylguanine  (mitochondria)

13. S-Adenosyl-L-methionine:tRNA guanine N2-methyltransferase
   S-Adenosyl-L-methionine + tRNA guanine <=> S-Adenosyl-L-homocysteine + tRNA containing N2-methylguanine  (cytosol)

14. delta2-isopentenyl-diphosphate:tRNA isopentenyltransferase
   Dimethylallyl diphosphate + tRNA => Diphosphate + tRNA containing 6-isopentenyladenosine  (cytosol)

15. tRNA-uridine uracilmutase
   tRNA <=> tRNAP  (mitochondria)

16. tRNA-uridine uracilmutase
   tRNA uridine <=> tRNA pseudouridine  (cytosol)

17. tRNA-uridine uracilmutase
   tRNA uridine <=> tRNA pseudouridine  (mitochondria)

18. Asp-tRNA(Asn):L-glutamine amido-ligase (ADP-forming)
   H2O + L-Glutamine + ATP + L-Aspartyl-tRNA(Asn) => Phosphate + L-Glutamate + ADP + L-Asparaginyl-tRNA(Asn)  (cytosol)

19. Asp-tRNA(Asn):L-glutamine amido-ligase (ADP-forming)
   H2O + ATP + L-Glutamine + L-Aspartyl-tRNA(Asn) => Phosphate + ADP + L-Glutamate + L-Asparaginyl-tRNA(Asn)  (mitochondria)

20. L-serine:tRNASec ligase (AMP-forming)
   ATP + L-Serine + tRNA(Sec) => Diphosphate + AMP + L-Seryl-tRNA(Sec)  (cytosol)

21. L-serine:tRNASec ligase (AMP-forming)
   ATP + L-Serine + tRNA(Sec) => Diphosphate + AMP + L-Seryl-tRNA(Sec)  (mitochondria)

22. Alanyl-tRNA synthetase, EC 6.1.1.7
   ATP + L-Alanine + tRNA(Ala) => Diphosphate + AMP + L-Alanyl-tRNA(Ala)  (cytosol)

23. Arginyl-tRNA synthetase, mitochondrial, EC 6.1.1.19
   ATP + L-Arginine + tRNA(Arg) => Diphosphate + AMP + L-Arginyl-tRNA(Arg)  (mitochondria)

24. Asparaginyl-tRNA synthetase, EC 6.1.1.22
   ATP + L-Asparagine + tRNA(Asn) => Diphosphate + AMP + L-Asparaginyl-tRNA(Asn)  (cytosol)

25. asparaginyl-tRNA synthetase, miotchondrial, EC 6.1.1.22
   ATP + L-Asparagine + tRNA(Asn) => Diphosphate + AMP + L-Asparaginyl-tRNA(Asn)  (mitochondria)

26. Aspartyl-tRNA synthetase, EC 6.1.1.12, 6.1.1.23
   ATP + L-Aspartate + tRNA(Asp) => Diphosphate + AMP + L-Aspartyl-tRNA(Asp)  (cytosol)

27. Aspartyl-tRNA synthetase, mitochondrial, EC 6.1.1.12, 6.1.1.23
   ATP + L-Aspartate + tRNA(Asp) => Diphosphate + AMP + L-Aspartyl-tRNA(Asp)  (mitochondria)

28. Cysteinyl-tRNA synthetase, EC 6.1.1.15, 6.1.1.16
   ATP + L-Cysteine + tRNA(Cys) => Diphosphate + AMP + L-Cysteinyl-tRNA(Cys)  (cytosol)

29. Glutaminyl-tRNA synthetase, EC 6.1.1.18
   L-Glutamine + ATP + tRNA(Gln) => Diphosphate + AMP + L-Glutaminyl-tRNA(Gln)  (cytosol)

30. Glycyl-tRNA synthetase, EC 6.1.1.14
   ATP + Glycine + tRNA(Gly) => Diphosphate + AMP + Glycyl-tRNA(Gly)  (cytosol)

31. Histidyl-tRNA synthetase, EC 6.1.1.21
   ATP + L-Histidine + tRNA(His) => Diphosphate + AMP + L-Histidyl-tRNA(His)  (cytosol)

32. histidyl-tRNA synthetase, mitochondrial, EC 6.1.1.21
   ATP + L-Histidine + tRNA(His) => Diphosphate + AMP + L-Histidyl-tRNA(His)  (mitochondria)

33. Isoleucyl-tRNA synthetase, EC 6.1.1.5
   ATP + L-Isoleucine + tRNA(Ile) => Diphosphate + AMP + L-Isoleucyl-tRNA(Ile)  (cytosol)

34. isoleucyl-tRNA synthetase, mitochondrial, EC 6.1.1.5
   ATP + L-Isoleucine + tRNA(Ile) => Diphosphate + AMP + L-Isoleucyl-tRNA(Ile)  (mitochondria)

35. Leucyl-tRNA synthetase, EC 6.1.1.4
   ATP + L-Leucine + tRNA(Leu) => Diphosphate + AMP + L-Leucyl-tRNA(Leu)  (cytosol)

36. leucyl-tRNA synthetase, mitochondrial, EC 6.1.1.4
   ATP + L-Leucine + tRNA(Leu) => Diphosphate + AMP + L-Leucyl-tRNA(Leu)  (mitochondria)

37. Lysyl-tRNA synthetase, EC 6.1.1.6
   ATP + L-Lysine + tRNA(Lys) => Diphosphate + AMP + L-Lysine-tRNA (Lys)  (cytosol)

38. Lysyl-tRNA synthetase, mitochondrial, EC 6.1.1.6
   ATP + L-Lysine + tRNA(Lys) => Diphosphate + AMP + L-Lysine-tRNA (Lys)  (mitochondria)

39. Methionyl-tRNA synthetase, EC 6.1.1.10
   ATP + L-Methionine + tRNA(Met) => Diphosphate + AMP + L-Methionyl-tRNA (Met)  (cytosol)

40. methionyl-tRNA synthetase, mitochondrial, EC 6.1.1.10
   ATP + L-Methionine + tRNA(Met) => Diphosphate + AMP + L-Methionyl-tRNA (Met)  (mitochondria)

41. Methionyl-tRNA formyltransferase, mitochondrial, EC 2.1.2.9
   10-Formyltetrahydrofolate + L-Methionyl-tRNA (Met) => H+ + Tetrahydrofolate + N-Formylmethionyl-tRNA  (mitochondria)

42. Phenylalanyl-tRNA synthetase, EC 6.1.1.20
   ATP + L-Phenylalanine + tRNA(Phe) => Diphosphate + AMP + L-Phenylalanyl-tRNA(Phe)  (cytosol)

43. phenylalanyl-tRNA synthetase, mitochondrial, EC 6.1.1.20
   ATP + L-Phenylalanine + tRNA(Phe) => Diphosphate + AMP + L-Phenylalanyl-tRNA(Phe)  (mitochondria)

44. Prolyl-tRNA synthetase, EC 6.1.1.15
   ATP + L-Proline + tRNA(Pro) => Diphosphate + AMP + L-Prolyl-tRNA(Pro)  (cytosol)

45. Seryl-tRNA synthetase, EC 6.1.1.11
   ATP + L-Serine + tRNA(Ser) => Diphosphate + AMP + L-Seryl-tRNA(Ser)  (cytosol)

46. Threonyl-tRNA synthetase, EC 6.1.1.3
   ATP + L-Threonine + tRNA(Thr) => Diphosphate + AMP + L-Threonyl-tRNA(Thr)  (cytosol)

47. threonyl-tRNA synthetase, mitochondrial, EC 6.1.1.3
   ATP + L-Threonine + tRNA(Thr) => Diphosphate + AMP + L-Threonyl-tRNA(Thr)  (mitochondria)

48. Tryptophanyl-tRNA synthetase, EC 6.1.1.2
   ATP + L-Tryptophan + tRNA(Trp) => Diphosphate + AMP + L-Tryptophanyl-tRNA(Trp)  (cytosol)

49. Tryptophanyl-tRNA synthetase, mitochondrial, EC 6.1.1.2
   ATP + L-Tryptophan + tRNA(Trp) => Diphosphate + AMP + L-Tryptophanyl-tRNA(Trp)  (mitochondria)

50. tyrosyl-tRNA synthetase, EC 6.1.1.1
   ATP + L-Tyrosine + tRNA(Tyr) => Diphosphate + AMP + L-Tyrosyl-tRNA(Tyr)  (cytosol)

51. tyrosyl-tRNA synthetase, mitochondrial, EC 6.1.1.1
   ATP + L-Tyrosine + tRNA(Tyr) => Diphosphate + AMP + L-Tyrosyl-tRNA(Tyr)  (mitochondria)

52. Valyl-tRNA synthetase, EC 6.1.1.9
   ATP + L-Valine + tRNA(Val) => Diphosphate + AMP + L-Valyl-tRNA(Val)  (cytosol)

53. valyl-tRNA synthetase, mitochondrial, EC 6.1.1.9
   ATP + L-Valine + tRNA(Val) => Diphosphate + AMP + L-Valyl-tRNA(Val)  (mitochondria)

54. L-Arginyl-tRNA:protein arginyltransferase
   L-Arginyl-tRNA(Arg) + Protein => tRNA(Arg) + L-Arginyl-protein  (cytosol)

55. Arginyl-tRNA synthetase, EC 6.1.1.19
   ATP + L-Arginine + tRNA(Arg) => Diphosphate + AMP + L-Arginyl-tRNA(Arg)  (cytosol)

Subsystem: tRNA charging